Sulfur cycle - Bacillus pseudomycoides 219298
KEGG pathway bmyc01320
Organism: Bacillus pseudomycoides 219298 (Prokaryotes > Bacteria > Bacilli > Bacillus)
Projected from a reference pathway through KEGG orthologs, so not all of it need apply to this organism.
Class: Pathway map

## Assimilatory sulfate reduction, sulfate => H2S (module M00176, partly present)
1. Sulfate => Adenylyl sulfate. ATP + Sulfate <=> Diphosphate + Adenylyl sulfate (R00529, EC 2.7.7.4). Catalysed by sulfate adenylyltransferase: sat (DJ92_4072).
2. Adenylyl sulfate => 3'-Phosphoadenylyl sulfate. ATP + Adenylyl sulfate <=> ADP + 3'-Phosphoadenylyl sulfate (R00509, EC 2.7.1.25). Catalysed by adenylylsulfate kinase: cysC (DJ92_4073).
3. 3'-Phosphoadenylyl sulfate => Sulfite. Thioredoxin + 3'-Phosphoadenylyl sulfate <=> Thioredoxin disulfide + Sulfite + Adenosine 3',5'-bisphosphate (R02021, EC 1.8.4.8). Catalysed by phosphoadenosine phosphosulfate reductase: DJ92_4071.
4. Sulfite => Hydrogen sulfide. Hydrogen sulfide + 3 NADP+ + 3 H2O <=> Sulfite + 3 NADPH + 3 H+ (R00858, EC 1.8.1.2). Catalysed by sulfite reductase (NADPH) flavoprotein alpha-component: DJ92_1849.

## Further reactions
* Hydrogen sulfide => L-Cysteine. O-Acetyl-L-serine + Hydrogen sulfide <=> L-Cysteine + Acetate (R00897, EC 2.5.1.47). Catalysed by cysteine synthase: cysK (DJ92_2661), cysK (DJ92_4375).

## Modules complete in this genome
* Cysteine biosynthesis, serine => cysteine (M00021)
